SRR9206456.asm1 (Gibbons-Lab/2021_microbiome_course_data): Xylan Metabolism
Organism: an organism or community that the file does not name
4 reactions and 2 genes.
The model file names no subsystems; reactions are grouped by the subsystem or pathway that their identifiers have in BiGG, VMH, KEGG or MetaCyc, so a group may be only a fragment of its pathway.

- H2O + Xylan (4 backbone units, 1 glcur side chain) <=> D-Glucuronate + Xylotetraose in the cytosol. Alpha-glucuronidase, de-branching xylan, no gene assigned.
- 3 H2O + Xylotetraose <=> 4 D-Xylose in the cytosol. Exo-xylosidase, encoded by k141_49_57 or k141_89_68.
- 2 H2O + Xylotriose <=> 3 D-Xylose in the cytosol. Exo-xylosidase, encoded by k141_49_57 or k141_89_68.
- H2O + Xylobiose <=> 2 D-Xylose in the cytosol. Exo-xylosidase, encoded by k141_49_57 or k141_89_68.